One subsystem of KBase model GCF_000015245.1, a genome-scale metabolic model of Shewanella amazonensis SB2B: 3 reactions and 3 genes.
The model file names no subsystems; reactions are grouped by the subsystem or pathway that their identifiers have in BiGG, VMH, KEGG or MetaCyc, so a group may be only a fragment of its pathway.

1. Sedoheptulose 1,7-bisphosphate D-glyceraldehyde-3-phosphate-lyase, EC 4.1.2.-, 4.1.2.13
   Sedoheptulose 1,7-bisphosphate <=> Glycerone-phosphate + D-Erythrose4-phosphate  (cytosol)
   Genes: SAMA_RS14415

2. D-Fructose 6-phosphate:D-glyceraldehyde-3-phosphate glycolaldehyde transferase, EC 2.2.1.1
   D-fructose-6-phosphate + Glyceraldehyde3-phosphate <=> D-Xylulose5-phosphate + D-Erythrose4-phosphate  (cytosol)
   Genes: SAMA_RS14430

3. D-fructose-6-phosphate D-erythrose-4-phosphate-lyase (adding phosphate; acetyl-phosphate-forming), EC 4.1.2.22
   Phosphate + D-fructose-6-phosphate => H2O + Acetylphosphate + D-Erythrose4-phosphate  (cytosol)
   Genes: SAMA_RS04780

Genes: SAMA_RS14415, SAMA_RS04780, SAMA_RS14430

Subsystem: Carbon fixation in photosynthetic organisms